One subsystem of 182082.4 (emmamglass/Bacterial_Pathogens_GENRE_Database), a genome-scale metabolic model of Chlamydia pneumoniae TW-183: 4 reactions and 6 genes.
The model file names no subsystems; reactions are grouped by the subsystem or pathway that their identifiers have in BiGG, VMH, KEGG or MetaCyc, so a group may be only a fragment of its pathway.
Gene identifiers with a prefix, such as bbd:Belba_1216, appear to be sequence matches in KEGG and can belong to other species.

- 6-Thioinosine 5'-monophosphate + H2O + NAD ⇌ 6-Thioxanthine 5'-monophosphate + NADH + H+ in the cytosol. 6-thioinosine 5'-monophosphate:NAD+ oxidoreductase (EC 1.1.1.205), encoded by bbd:Belba_1216 or haxi:HAALTHF_52190n or cpj:guaB.
- H2O + ATP + L-Glutamine + 6-Thioxanthine 5'-monophosphate ⇌ 6-Thioguanosine monophosphate + PPi + AMP + L-Glutamate + 3 H+ in the cytosol. 6-Thioxanthine 5'-Monophosphate:L-Glutamine Amido-Ligase (Amp-Forming) (EC 6.3.5.2), encoded by cpn:CPn0171.
- 5'-Deoxy-5-fluorocytidine + H2O + H+ ⇌ Doxifluridine + NH3 in the cytosol. 5'-deoxy-5-fluorocytidine aminohydrolase (EC 3.5.4.5), encoded by dau:Daud_2046.
- 5-Fluorouridine + ATP ⇌ 5-Fluorouridine monophosphate + ADP + H+ in the cytosol. ATP:5-fluorouridine 5'-phosphotransferase (EC 2.7.1.48), encoded by cpn:CPn0735.

Subsystem: Drug metabolism - other enzymes